Arnold2014_fum2_Cold_Loopless_100220 (HAHerrmann/FluxSamplingCol0Fum2): Calvin-Benson cycle, glycolysis
Organism: Arabidopsis thaliana
4 reactions and 13 genes.

reaction | equation | compartment | EC | gene rule | PMID
PGAK_h: PGA kinase | 3-Phosphoglycerate + Adenosine triphosphate <-> Adenosine diphosphate + 3-Phospho-D-glyceroyl phosphate | chloroplast | 2.7.2.3 | PGK1 or AT1G56190 | -
TPI_h: TP isomerase | Glyceraldehyde 3-phosphate <-> Dihydroxyacetone phosphate | chloroplast | 5.3.1.1 | 2*(TPI or TIM) | -
FBPA_h: FBP aldolase | Dihydroxyacetone phosphate + Glyceraldehyde 3-phosphate <-> Fructose 1,6-bisphosphate | chloroplast | 4.1.2.13 | 4*(PDE345 or FBA5 or FBA8 or FBA2 or FBA4 or FBA1) | -
FBPase_h | Fructose 1,6-bisphosphate + H2O, water -> Orthophosphate + Fructose 6-phosphate | chloroplast | 3.1.3.11 | 4*(HCEF1) | -

Genes: PGK1, AT1G56190, 2*, TPI, TIM, 4*, PDE345, FBA5, FBA8, FBA2, FBA4, FBA1, HCEF1